Generic genome-scale metabolic model of Homo sapiens (QuantitativeBiology/ai-hackathon-humangem): Drug metabolism (part 2 of 4)
Organism: Homo sapiens
572 reactions and 54 genes.

- simvastatin dihydroxy acid form [cytosol] ⇌ simvastatin dihydroxy acid form [extracellular]. efflux of simvastatin dihydroxy acid form into hepatic vein, no gene assigned. PMID 1971563.
- ATP + simvastatin dihydroxy acid form → AMP + PPi + simvastatin lactone form in the cytosol. conversion of open acid form to lactone form of simvastatin, no gene assigned. PMID 11950779.
- simvastatin lactone form [cytosol] ⇌ simvastatin lactone form [endoplasmic reticulum]. SMVitr, no gene assigned.
- H+ + NADPH + O2 + simvastatin lactone form → NADP+ + 3',5'-dihydrodiol-simvastatin-lactone form in the endoplasmic reticulum. formation of 3,5-dihydrodoil simvastatin (EC 1.14.13.-, 1.14.14.1), encoded by CYP2D6 or CYP3A5 or CYP2C8 or CYP3A4. PMID 9321523.
- 3',5'-dihydrodiol-simvastatin-lactone form [endoplasmic reticulum] ⇌ 3',5'-dihydrodiol-simvastatin-lactone form [cytosol]. 35DSMVitr, no gene assigned.
- ATP [cytosol] + H2O [cytosol] + 3',5'-dihydrodiol-simvastatin-lactone form [cytosol] → ADP [cytosol] + H+ [cytosol] + Pi [cytosol] + 3',5'-dihydrodiol-simvastatin-lactone form [extracellular]. efflux of 3,5-dihydrodiol-simvastatin-lactone form into bile, no gene assigned. PMID 19482594, 16321621, 15497697. ISBN:9780071769396
- H+ + NADPH + O2 + simvastatin lactone form → H2O + NADP+ + 6'-beta-hydroxy simvastatin lactone in the endoplasmic reticulum. oxidation of simvastatin to 6-beta-hydroxy simvastatin (EC 1.14.13.-, 1.14.14.1), encoded by CYP2D6 or CYP3A5 or CYP2C8 or CYP3A4. PMID 9321523, 9804052, 1976071, 1971563, 15998357, 9217719, 16388406.
- 6'-beta-hydroxy simvastatin lactone → 3'-hydroxy-simvastatin-lactone form in the endoplasmic reticulum. cytochrome P450 (EC 1.14.13.-, 1.14.14.1), encoded by CYP2D6 or CYP3A5 or CYP2C8 or CYP3A4. PMID 9321523, 9804052, 1976071, 1971563, 15998357, 9217719, 16388406.
- 3'-hydroxy-simvastatin-lactone form [endoplasmic reticulum] ⇌ 3'-hydroxy-simvastatin-lactone form [cytosol]. 3HSMVitr, no gene assigned.
- H2O + 3'-hydroxy-simvastatin-lactone form → H+ + 3'-hydroxy-simvastatin-acid form in the cytosol. conversion of 3-hydroxy simvastatin lactone to acid form (EC 3.1.1.2), encoded by PON3. PMID 1976071, 9321523.
- ATP [cytosol] + H2O [cytosol] + 3'-hydroxy-simvastatin-acid form [cytosol] → ADP [cytosol] + H+ [cytosol] + Pi [cytosol] + 3'-hydroxy-simvastatin-acid form [extracellular]. efflux of 3-hydroxy-simvastatin-acid form into bile, no gene assigned. PMID 19482594, 16321621, 15497697. ISBN:9780071769396
- 6'-beta-hydroxy simvastatin lactone [endoplasmic reticulum] ⇌ 6'-beta-hydroxy simvastatin lactone [cytosol]. 6HSMVitr, no gene assigned.
- H2O + 6'-beta-hydroxy simvastatin lactone → H+ + 6'-beta-hydroxy simvastatin acid in the cytosol. conversion of 6-beta-hydroxy simvastatin lactone to acid form (EC 3.1.1.2), encoded by PON3. PMID 1976071, 9321523.
- ATP [cytosol] + H2O [cytosol] + 6'-beta-hydroxy simvastatin acid [cytosol] → ADP [cytosol] + H+ [cytosol] + Pi [cytosol] + 6'-beta-hydroxy simvastatin acid [extracellular]. efflux of 6-beta-hydroxy simvastatin acid into bile, no gene assigned. PMID 19482594, 16321621, 15497697. ISBN:9780071769396
- H+ + NADPH + O2 + simvastatin lactone form → 2 H2O + NADP+ + 6'-exomethylene-simvastatin-lactone form in the endoplasmic reticulum. oxidation of simvastatin to 6-exomethylene lactone form (EC 1.14.13.-, 1.14.14.1), encoded by CYP2D6 or CYP3A5 or CYP2C8 or CYP3A4. PMID 9321523, 9804052, 1976071, 1971563, 15998357, 9217719, 16388406.
- NADPH + 2 O2 + 6'-exomethylene-simvastatin-lactone form → H2O2 + NADP+ + 6'-beta-carboxy-simvastatin-lactone form in the endoplasmic reticulum. cytochrome P450 (EC 1.14.13.-, 1.14.14.1), encoded by CYP2D6 or CYP3A5 or CYP2C8 or CYP3A4. PMID 9321523, 9804052, 1976071, 1971563, 15998357, 9217719, 16388406.
- 6'-beta-carboxy-simvastatin-lactone form [cytosol] ⇌ 6'-beta-carboxy-simvastatin-lactone form [endoplasmic reticulum]. 6CSMVitr, no gene assigned.
- H+ + H2O + NADPH + O2 + 6'-exomethylene-simvastatin-lactone form → H2O2 + NADP+ + 6'-beta-hydroxy-methyl-simvastatin-lactone form in the endoplasmic reticulum. oxidation of 6-exomethylene simvastatin to 6-beta-hydroxy methyl simvastatin (EC 1.14.13.-, 1.14.14.1), encoded by CYP2D6 or CYP3A5 or CYP2C8 or CYP3A4. PMID 9321523, 9804052, 1976071, 1971563, 15998357, 9217719, 16388406.
- 6'-beta-hydroxy-methyl-simvastatin-lactone form [cytosol] ⇌ 6'-beta-hydroxy-methyl-simvastatin-lactone form [endoplasmic reticulum]. 6HMSMVitr, no gene assigned.
- simvastatin dihydroxy acid form [cytosol] ⇌ simvastatin dihydroxy acid form [endoplasmic reticulum]. SMVACIDitr, no gene assigned.
- UDP-glucuronate + simvastatin dihydroxy acid form → UDP + simvastatin-acyl-glucuronide in the endoplasmic reticulum. glucuronidation of the open acid form of simvastatin (EC 2.4.1.17), encoded by UGT1A1 or UGT1A3. PMID 11950779.
- H2O + simvastatin-acyl-glucuronide → glucuronate + H+ + simvastatin dihydroxy acid form in the endoplasmic reticulum. beta-glucuronidase (EC 3.2.1.31), no gene assigned. PMID 11950779.
- simvastatin-acyl-glucuronide → glucuronate + simvastatin lactone form in the endoplasmic reticulum. spontaneous conversion of glucuronide to lactone form of simvastatin, no gene assigned. PMID 11950779.
- ATP [cytosol] + H2O [cytosol] + rosuvastatin [cytosol] → ADP [cytosol] + H+ [cytosol] + Pi [cytosol] + rosuvastatin [extracellular]. efflux of rosuvastatin by BCRP from the enterocytes into lumen (EC 7.6.2.2), encoded by ABCG2. https://link.springer.com/chapter/10.1007/978-1-4419-0840-7_2
- rosuvastatin [cytosol] ⇌ rosuvastatin [extracellular]. exit of rosuvastatin into hepatic vein, no gene assigned. PMID 11256847, 14693307.
- rosuvastatin [cytosol] ⇌ rosuvastatin [endoplasmic reticulum]. RSVitr, no gene assigned.
- H+ + NADPH + O2 + rosuvastatin → formaldehyde + H2O + NADP+ + N-desmethyl-rosuvastatin in the endoplasmic reticulum. demethylation of rosuvastatin in hepatocytes (EC 1.14.13.-), encoded by CYP2C9 or CYP2C19. PMID 14693307, 11256847, 22108655.
- N-desmethyl-rosuvastatin [cytosol] ⇌ N-desmethyl-rosuvastatin [endoplasmic reticulum]. NDERSVitr, no gene assigned.
- UDP-glucuronate + rosuvastatin → UDP + rosuvastatin-glucuronide in the endoplasmic reticulum. glucuronidation of rosuvastatin in hepatocytes, encoded by UGT1A1 or UGT1A3 or UGT2B7. PMID 14693307, 11256847, 22108655, 26412035.
- rosuvastatin-glucuronide → glucuronate + rosuvastatin-5S-lactone in the endoplasmic reticulum. spontaneous conversion to rosuvastatin-5S-lactone in hepatocytes, no gene assigned. PMID 14693307, 11256847, 22108655, 11950779, 15801541.
- rosuvastatin-5S-lactone [cytosol] ⇌ rosuvastatin-5S-lactone [endoplasmic reticulum]. RSVLACitr, no gene assigned.
- H2O + rosuvastatin-glucuronide → glucuronate + H+ + rosuvastatin in the endoplasmic reticulum. beta-glucuronidase of rosuvastatin-glucuronide in hepatocytes, no gene assigned. PMID 14693307, 11256847, 22108655, 11950779, 15801541.
- pravastatin → 3-alpha-iso-pravastatin in the cytosol. isomerization of pravastatin to 3-alpha-iso-pravastatin in hepatocytes, no gene assigned. PMID 9929499, 1680649, 11192473, 9804052.
- ATP [cytosol] + H2O [cytosol] + 3-alpha-iso-pravastatin [cytosol] → ADP [cytosol] + H+ [cytosol] + Pi [cytosol] + 3-alpha-iso-pravastatin [extracellular]. efflux of 3-alpha-iso-pravastatin into bile, encoded by ABCC2 or ABCB11 or ABCG2. PMID 16714062, 17177112.
- 3-alpha-iso-pravastatin [cytosol] ⇌ 3-alpha-iso-pravastatin [extracellular]. 3-alpha-iso-pravastatin exit into portal blood, no gene assigned. PMID 11192473.
- 3-alpha-iso-pravastatin [endoplasmic reticulum] ⇌ 3-alpha-iso-pravastatin [cytosol]. 3ISPVSitr, no gene assigned.
- pravastatin → 6-epipravastatin in the cytosol. isomerization of pravastatin to 6-epi-pravastatin in hepatocytes, no gene assigned. PMID 9929499, 1680649, 11192473, 9804052.
- ATP [cytosol] + H2O [cytosol] + 6-epipravastatin [cytosol] → ADP [cytosol] + H+ [cytosol] + Pi [cytosol] + 6-epipravastatin [extracellular]. efflux of 6-epipravastatin into bile, encoded by ABCC2 or ABCB11 or ABCG2. PMID 16714062, 17177112.
- 6-epipravastatin [cytosol] ⇌ 6-epipravastatin [extracellular]. 6-epi-pravastatin exit into portal blood, no gene assigned. PMID 11192473.
- ATP [cytosol] + H2O [cytosol] + pravastatin [cytosol] → ADP [cytosol] + H+ [cytosol] + Pi [cytosol] + pravastatin [extracellular]. pravastatin efflux into lumen for excretion into feces, encoded by ABCC2 or ABCG2. PMID 17177112. Rhea 63909, 63908.
- H+ [extracellular] + pravastatin [extracellular] ⇌ H+ [cytosol] + pravastatin [cytosol]. uptake of pravastatin by enterocytes via proton coupled mechanism, no gene assigned. PMID 11192473, 1680649, 11192473.
- pravastatin [cytosol] ⇌ pravastatin [extracellular]. pravastatin exit into portal blood, no gene assigned. PMID 11192473.
- pravastatin [cytosol] ⇌ pravastatin [endoplasmic reticulum]. PVSitr, no gene assigned.
- 2 H+ + 2 NADPH + 2 O2 + pravastatin → 2 H2O + 2 NADP+ + 3'-alpha,5'beta-dihydroxy-pravastatin / 3'-alpha5'beta6'beta-trihydroxy pravastatin in the endoplasmic reticulum. conversion of pravastatin to 3-alpha-5-beta-dihydroxy pravastatin in entercoytes (EC 1.14.13.-), encoded by CYP3A4. PMID 9929499, 1680649, 9804052, 11192473.
- 3'-alpha,5'beta-dihydroxy-pravastatin / 3'-alpha5'beta6'beta-trihydroxy pravastatin [endoplasmic reticulum] ⇌ 3'-alpha,5'beta-dihydroxy-pravastatin / 3'-alpha5'beta6'beta-trihydroxy pravastatin [cytosol]. 35DHPVSitr, no gene assigned.
- 3'-alpha,5'beta-dihydroxy-pravastatin / 3'-alpha5'beta6'beta-trihydroxy pravastatin [cytosol] ⇌ 3'-alpha,5'beta-dihydroxy-pravastatin / 3'-alpha5'beta6'beta-trihydroxy pravastatin [extracellular]. 3-alpha-5-beta-dihydroxy pravastatin exit into portal blood, no gene assigned. PMID 11192473.
- H+ + NADPH + O2 + pravastatin → H2O + NADP+ + 3'-S-hydroxy-pravastatin in the endoplasmic reticulum. oxidation of pravastatin to 3-hydroxy pravastatin in hepatocytes (EC 1.14.13.-, 1.14.14.94), encoded by CYP3A4 or CYP4F2 or CYP4F3. PMID 9929499, 1680649, 9804052, 11192473.
- 3'-S-hydroxy-pravastatin [endoplasmic reticulum] ⇌ 3'-S-hydroxy-pravastatin [cytosol]. 3HPVSitr, no gene assigned.
- ATP [cytosol] + H2O [cytosol] + 3'-S-hydroxy-pravastatin [cytosol] → ADP [cytosol] + H+ [cytosol] + Pi [cytosol] + 3'-S-hydroxy-pravastatin [extracellular]. efflux of 3-S-hydroxy-pravastatin into bile, encoded by ABCC2 or ABCB11 or ABCG2. PMID 16714062, 17177112.
- 3'-S-hydroxy-pravastatin [cytosol] ⇌ 3'-S-hydroxy-pravastatin [extracellular]. 3-hydroxy pravastatin exit into portal blood, no gene assigned. PMID 11192473.
- ATP + CoA + 3'-S-hydroxy-pravastatin → AMP + PPi + 3'-S-hydroxy-pravastatin-CoA in the cytosol. 3HPVSCOAhc, no gene assigned.
- 3'-S-hydroxy-pravastatin-CoA [mitochondria] ⇌ 3'-S-hydroxy-pravastatin-CoA [cytosol]. 3HPVSCOAitm, no gene assigned.
- 3'-S-hydroxy-pravastatin-CoA [cytosol] ⇌ 3'-S-hydroxy-pravastatin-CoA [peroxisome]. 3HPVSCOAitx, no gene assigned.
- 2 CoA + 2 H2O + 2 NAD+ + O2 + 3'-S-hydroxy-pravastatin-CoA → 2 acetyl-CoA + 2 H+ + 2 H2O2 + 2 NADH + 3'-S-hydroxy-pravastatin-tetranor-CoA in the peroxisome. acyl-CoA oxidase (EC 1.3.3.6, 4.2.1.17, 1.1.1.35, 2.3.1.16), encoded by ACAA1 or EHHADH or HSD17B4 or ACOX1. PMID 1680649.
- 6 H+ + NADPH + 5 SAH + pravastatin → 2 H2O + NADP+ + 5 SAM + desacyl dehydro-pravastatin in the endoplasmic reticulum. oxidation of pravastatin to desacyl pravastatin in hepatocytes (EC 1.14.13.-), encoded by CYP3A4. PMID 9929499, 1680649, 9804052, 11192474.
- desacyl dehydro-pravastatin [endoplasmic reticulum] ⇌ desacyl dehydro-pravastatin [cytosol]. DSPVSitr, no gene assigned.
- ATP [cytosol] + H2O [cytosol] + desacyl dehydro-pravastatin [cytosol] → ADP [cytosol] + H+ [cytosol] + Pi [cytosol] + desacyl dehydro-pravastatin [extracellular]. efflux of desacyl dehydro-pravastatin into bile, encoded by ABCC2 or ABCB11 or ABCG2. PMID 16714062, 17177112.
- desacyl dehydro-pravastatin [cytosol] ⇌ desacyl dehydro-pravastatin [extracellular]. exit of desacyl dehydro-pravastatin into hepatic vein, no gene assigned. PMID 1680649, 11192473, 9804052, 16714062, 18563955.
- UDP-glucuronate + pravastatin → H+ + UDP + pravastatin glucuronide in the endoplasmic reticulum. glucuronidation of pravastatin in hepatocytes, no gene assigned. PMID 1680649, 11950779.
- pravastatin glucuronide [endoplasmic reticulum] ⇌ pravastatin glucuronide [cytosol]. PVSGLUCitr, no gene assigned.
- ATP [cytosol] + H2O [cytosol] + pravastatin glucuronide [cytosol] → ADP [cytosol] + H+ [cytosol] + Pi [cytosol] + pravastatin glucuronide [extracellular]. efflux of pravastatin glucuronide into bile, encoded by ABCC2 or ABCB11 or ABCG2. PMID 16714062, 17177112.
- pravastatin glucuronide [cytosol] ⇌ pravastatin glucuronide [extracellular]. exit of pravastatin glucuronide into hepatic vein, no gene assigned. PMID 1680649, 11192473, 9804052, 16714062, 18563955.
- 2 H+ + 2 NADPH + 2 O2 + pravastatin → H2O2 + 2 NADP+ + triol metabolite of pravastatin in the endoplasmic reticulum. formation of triol metabolite of pravastatin in hepatocytes (EC 1.14.13.-), encoded by CYP3A4. PMID 9929499, 1680649, 9804052, 11192474.
- H+ + NADPH + O2 + triol metabolite of pravastatin → 2 H2O + NADP+ + 3-keto-5,6,-dihydroxy-pravastatin in the endoplasmic reticulum. cytochrome P450 (EC 1.14.13.-), encoded by CYP3A4. PMID 9929499, 1680649, 9804052, 11192474.
- 3-keto-5,6,-dihydroxy-pravastatin [endoplasmic reticulum] ⇌ 3-keto-5,6,-dihydroxy-pravastatin [cytosol]. 56DHPVSitr, no gene assigned.
- ATP [cytosol] + H2O [cytosol] + 3-keto-5,6,-dihydroxy-pravastatin [cytosol] → ADP [cytosol] + H+ [cytosol] + Pi [cytosol] + 3-keto-5,6,-dihydroxy-pravastatin [extracellular]. efflux of 3-keto-5,6,-dihydroxy-pravastatin into bile, encoded by ABCC2 or ABCB11 or ABCG2. PMID 16714062, 17177112.
- 3-keto-5,6,-dihydroxy-pravastatin [cytosol] ⇌ 3-keto-5,6,-dihydroxy-pravastatin [extracellular]. exit of 3-keto-5,6,-dihydroxy-pravastatin into hepatic vein, no gene assigned. PMID 1680649, 11192473, 9804052, 16714062, 18563955.
- triol metabolite of pravastatin [endoplasmic reticulum] ⇌ triol metabolite of pravastatin [cytosol]. TRIPVSitr, no gene assigned.
- ATP [cytosol] + H2O [cytosol] + triol metabolite of pravastatin [cytosol] → ADP [cytosol] + H+ [cytosol] + Pi [cytosol] + triol metabolite of pravastatin [extracellular]. efflux of triol metabolite of pravastatin into bile, encoded by ABCC2 or ABCB11 or ABCG2. PMID 16714062, 17177112.
- triol metabolite of pravastatin [cytosol] ⇌ triol metabolite of pravastatin [extracellular]. exit of triol metabolite of pravastatin into hepatic vein, no gene assigned. PMID 1680649, 11192473, 9804052, 16714062, 18563955.
- ATP [cytosol] + H2O [cytosol] + pitavastatin [cytosol] → ADP [cytosol] + H+ [cytosol] + Pi [cytosol] + pitavastatin [extracellular]. efflux of pitavastatin by BCRP from the enterocytes into lumen (EC 7.6.2.2), encoded by ABCG2. https://link.springer.com/chapter/10.1007/978-1-4419-0840-7_2
- pitavastatin [cytosol] ⇌ pitavastatin [extracellular]. efflux of pitavastatin from enterocytes into portal blood, no gene assigned. PMID 17721009, 17657716, 17086094.
- pitavastatin [cytosol] ⇌ pitavastatin [endoplasmic reticulum]. PTVSTitr, no gene assigned.
- UDP-glucuronate + pitavastatin → UDP + pitavastatin-glucuronide in the endoplasmic reticulum. glucuronidation of pitavastatin in hepatocytes (EC 2.4.1.17), encoded by UGT1A6 or UGT2B7 or UGT1A1 or UGT1A3 or UGT1A4. PMID 12519692, 15801541, 11950779.
- pitavastatin-glucuronide → glucuronate + pitavastatin-lactone in the endoplasmic reticulum. pitavastatin acyl glucuronide lactonisation, no gene assigned. PMID 12519692, 15801541, 11950779.
- H2O + pitavastatin-lactone → H+ + pitavastatin in the endoplasmic reticulum. hydrolysis of latone to free acid form of pitavastatin in hepatocytes (EC 3.1.1.2), encoded by PON3. PMID 12519692, 15801541, 11950779.
- H+ + NADPH + O2 + pitavastatin → H2O + NADP+ + pitavastatin-M13 in the endoplasmic reticulum. oxidation of pitavastatin to pitavastatin-M13 in hepatocytes (EC 1.14.13.-, 1.14.14.1), encoded by CYP2C9 or CYP2C8. PMID 12519692, 10077432.
- pitavastatin-M13 [endoplasmic reticulum] ⇌ pitavastatin-M13 [cytosol]. PTVSTM13itr, no gene assigned.
- pitavastatin-M13 [cytosol] ⇌ pitavastatin-M13 [extracellular]. PTVSTM13te, no gene assigned.
- H+ + NADPH + O2 + pitavastatin → 2 H2O + NADP+ + pitavastatin-M3 in the endoplasmic reticulum. oxidation of pitavastatin to pitavastatin-M3 in hepatocytes (EC 1.14.13.-), encoded by CYP3A4. PMID 12519692, 10077432.
- pitavastatin-M3 [cytosol] ⇌ pitavastatin-M3 [endoplasmic reticulum]. PTVSTM3itr, no gene assigned.
- pitavastatin-lactone [endoplasmic reticulum] ⇌ pitavastatin-lactone [cytosol]. PTVSTLACitr, no gene assigned.
- pitavastatin-lactone [cytosol] ⇌ pitavastatin-lactone [extracellular]. exit of pravastatin-lactone into hepatic vein, no gene assigned. PMID 12519692, 22356292.
- ATP [cytosol] + H2O [cytosol] + fluvastatin [cytosol] → ADP [cytosol] + H+ [cytosol] + Pi [cytosol] + fluvastatin [extracellular]. efflux of fluvastatin into bile for excretion into faeces, no gene assigned. PMID 16046661, 16026004, 11368292. ISBN:9780071769396
- fluvastatin [cytosol] ⇌ fluvastatin [extracellular]. efflux of fluvastatin from enterocytes into portal blood, no gene assigned. PMID 11368292.
- fluvastatin → threo-isomer of fluvastain in the cytosol. threo isomer formation of fluvastatin, no gene assigned. PMID 8104114.
- threo-isomer of fluvastain [cytosol] ⇌ threo-isomer of fluvastain [extracellular]. exit of threo-isomer of fluvastain into hepatic vein for excretion in urine, no gene assigned. PMID 8104114, 11368292.
- fluvastatin [cytosol] ⇌ fluvastatin [peroxisome]. FVSitx, no gene assigned.
- CoA + H2O + NAD+ + fluvastatin → acetyl-CoA + H+ + H2O2 + NADH + deoxy-fluvastatin-dinor in the peroxisome. formation of deoxy-fluvastatin-dinor (EC 1.3.3.6, 4.2.1.17, 1.1.1.35, 2.3.1.16), encoded by ACAA1 or EHHADH or HSD17B4 or ACOX1. PMID 9804052, 8104114.
- deoxy-fluvastatin-dinor [cytosol] ⇌ deoxy-fluvastatin-dinor [peroxisome]. DEOXFVSitx, no gene assigned.
- ATP + CoA + fluvastatin → AMP + PPi + fluvastatin-CoA form in the cytosol. FVSCOAhc, no gene assigned.
- fluvastatin-CoA form [cytosol] ⇌ fluvastatin-CoA form [peroxisome]. FVSCOAitx, no gene assigned.
- 4 CoA + 2 FAD + 2 H2O + 4 NAD+ + NADPH + fluvastatin-CoA form → 4 acetyl-CoA + 2 FADH2 + 3 H+ + 4 NADH + NADP+ + des-isoproylpropionic-acid-fluvastatin-CoA in the peroxisome. acyl-CoA oxidase (fluvastatin-CoA form) (EC 1.3.3.6, 4.2.1.17, 1.1.1.35, 2.3.1.16, 1.14.13.-), encoded by ACAA1 or EHHADH or HSD17B4 or CYP2C9 or ACOX1. PMID 9804052, 8104114.
- des-isoproylpropionic-acid-fluvastatin-CoA [peroxisome] ⇌ des-isoproylpropionic-acid-fluvastatin-CoA [cytosol]. PROFVSCOAitx, no gene assigned.
- H2O + 2 SAM + des-isoproylpropionic-acid-fluvastatin-CoA → CoA + 3 H+ + 2 SAH + des-isoproylpropionic-acid-fluvastatin in the cytosol. SAM to SAH conversion, no gene assigned. PMID 9804052, 8104114.
- des-isoproylpropionic-acid-fluvastatin [cytosol] ⇌ des-isoproylpropionic-acid-fluvastatin [extracellular]. exit of des-isoproylpropionic-acid-fluvastatin into hepatic vein, no gene assigned. PMID 8104114, 11368292.
- fluvastatin [cytosol] ⇌ fluvastatin [endoplasmic reticulum]. FVSitr, no gene assigned.
- H+ + NADPH + O2 + fluvastatin → H2O + NADP+ + 5-hydroxy-fluvastatin in the endoplasmic reticulum. oxidation of fluvastatin to 5-hydroxy-fluvastatin in hepatocytes (EC 1.14.13.-, 1.14.14.1), encoded by CYP2D6 or CYP2C9 or CYP2C8 or CYP3A4. PMID 10064574, 11368292, 8104114, 9804052.
- UDP-glucuronate + 5-hydroxy-fluvastatin → H+ + UDP + 5-hydroxy-fluvastatin-glucuronide in the endoplasmic reticulum. glucuronidation of 5-hydroxy-fluvastatin, no gene assigned. PMID 8104114.
- 5-hydroxy-fluvastatin-glucuronide [cytosol] ⇌ 5-hydroxy-fluvastatin-glucuronide [endoplasmic reticulum]. 5OHFVSGLUitr, no gene assigned.
- UDP-glucuronate + 5-hydroxy-fluvastatin → H+ + UDP + 6-hydroxy-fluvastatin-glucuronide in the endoplasmic reticulum. glucuronidation of 6-hydroxy-fluvastatin, no gene assigned. PMID 8104114.
- 6-hydroxy-fluvastatin-glucuronide [cytosol] ⇌ 6-hydroxy-fluvastatin-glucuronide [endoplasmic reticulum]. 6OHFVSGLUitr, no gene assigned.
- 5-hydroxy-fluvastatin [endoplasmic reticulum] ⇌ 5-hydroxy-fluvastatin [cytosol]. 5OHFVSitr, no gene assigned.
- ATP [cytosol] + H2O [cytosol] + 5-hydroxy-fluvastatin [cytosol] → ADP [cytosol] + H+ [cytosol] + Pi [cytosol] + 5-hydroxy-fluvastatin [extracellular]. efflux of 5-hydroxy-fluvastatin into bile for excretion into faeces, no gene assigned. PMID 16046661, 16026004, 11368292. ISBN:9780071769396
- H+ + NADPH + O2 + fluvastatin → H2O + NADP+ + 6-hydroxy-fluvastatin in the endoplasmic reticulum. oxidation of fluvastatin to 6-hydroxy-fluvastatin in hepatocytes (EC 1.14.13.-), encoded by CYP2C9. PMID 10064574, 11368292, 8104114, 9804052.
- 6-hydroxy-fluvastatin [cytosol] ⇌ 6-hydroxy-fluvastatin [endoplasmic reticulum]. 6OHFVSitr, no gene assigned.
- 4 H+ + NADPH + O2 + 3 SAH + fluvastatin → H2O2 + NADP+ + 3 SAM + N-desisopropyl-fluvastatin in the endoplasmic reticulum. oxidation of fluvastatin to N-desisopropyl-fluvastatin in hepatocytes (EC 1.14.13.-), encoded by CYP2C9. PMID 10064574, 11368292, 8104114, 9804052.
- N-desisopropyl-fluvastatin [cytosol] ⇌ N-desisopropyl-fluvastatin [endoplasmic reticulum]. DESFVSitr, no gene assigned.
- UDP-glucuronate + fluvastatin → UDP + fluvstatin-glucuronide in the endoplasmic reticulum. glucuronidation of fluvastatin, no gene assigned. PMID 15801541, 11950779, 8104114.
- fluvstatin-glucuronide → glucuronate + trans-lactone-fluvastatin in the endoplasmic reticulum. fluvastatin acyl glucuronide lactonisation, no gene assigned. PMID 15801541, 11950779, 8104114.
- H2O + trans-lactone-fluvastatin → H+ + fluvastatin in the endoplasmic reticulum. hydrolysis of lactone to fluvastatin in hepatocytes, no gene assigned. PMID 15801541, 11950779, 8104114.
- trans-lactone-fluvastatin [endoplasmic reticulum] ⇌ trans-lactone-fluvastatin [cytosol]. TLACFVSitr, no gene assigned.
- trans-lactone-fluvastatin [cytosol] ⇌ trans-lactone-fluvastatin [extracellular]. exit of trans-lactone-fluvastatin into hepatic vein for excretion in urine, no gene assigned. PMID 8104114, 11368292.
- ATP [cytosol] + H2O [cytosol] + cerivastatin [cytosol] → ADP [cytosol] + H+ [cytosol] + Pi [cytosol] + cerivastatin [extracellular]. efflux of cerivastatin by P-gp or BCRP from the enterocytes into lumen (EC 7.6.2.2), encoded by ABCB1 or ABCG2. PMID 20103563.
- ATP [cytosol] + H2O [cytosol] + cerivastatin [extracellular] → ADP [cytosol] + H+ [cytosol] + Pi [cytosol] + cerivastatin [cytosol]. cerivastatin uptake by hepatocytes by active transport, no gene assigned. PMID 10976657.
- cerivastatin [extracellular] ⇌ cerivastatin [cytosol]. cerivastatin uptake by enterocytes, no gene assigned. PMID 10976657.
- cerivastatin [cytosol] ⇌ cerivastatin [endoplasmic reticulum]. CRVSitr, no gene assigned.
- 2 H+ + NADPH + O2 + SAH + cerivastatin → H2O2 + NADP+ + SAM + cerivastatin-M1 in the endoplasmic reticulum. demethylation of cerivastatin to M1 in hepatocytes (EC 1.14.14.1, 1.14.13.-), encoded by CYP2C8 or CYP3A4. PMID 12433802, 9172950, 10976657, 20739906, 9804052, 11129127.
- H+ + NADPH + O2 + cerivastatin-M1 → H2O + NADP+ + cerivastatin-M24 in the endoplasmic reticulum. hydroxylation of cerivastatin-M1 to M24 in hepatocytes (EC 1.14.14.1, 1.14.13.-), encoded by CYP2C8 or CYP3A4. PMID 10976657, 12433802, 9172950, 10976657, 20739906, 9804052, 11129127.
- cerivastatin-M24 [endoplasmic reticulum] ⇌ cerivastatin-M24 [cytosol]. CRVSM24itr, no gene assigned.
- ATP [cytosol] + H2O [cytosol] + cerivastatin-M24 [cytosol] → ADP [cytosol] + H+ [cytosol] + Pi [cytosol] + cerivastatin-M24 [extracellular]. efflux of cerivastatin-M24 into bile (EC 7.6.2.2), encoded by ABCG2. https://link.springer.com/chapter/10.1007/978-1-4419-0840-7_2
- cerivastatin-M24 [cytosol] ⇌ cerivastatin-M24 [extracellular]. exit of cerivastatin-M24 into hepatic vein, no gene assigned. PMID 10976657.
- UDP-glucuronate + cerivastatin-M1 → UDP + cerivastatin-M1-glucuronide in the endoplasmic reticulum. glucuronidation of cerivastatin-M1 (EC 2.4.1.17), encoded by UGT1A1 or UGT1A3. PMID 9172950, 11950779, 15801541.
- H2O + cerivastatin-M1-glucuronide → glucuronate + H+ + cerivastatin-M1 in the endoplasmic reticulum. beta-glucuronidase of cerivastatin-M1-glucuronide to M1 form (EC 3.2.1.31), no gene assigned. PMID 9172950, 11950779, 15801541.
- cerivastatin-M1-glucuronide → glucuronate + cerivastatin-M22 in the endoplasmic reticulum. spontaneous lactonisation of cerivastatin-M1 acyl glucuronide, no gene assigned. PMID 9172950, 11950779, 15801541.
- cerivastatin-M22 [endoplasmic reticulum] ⇌ cerivastatin-M22 [cytosol]. CRVSM22itr, no gene assigned.
- H2O + cerivastatin-M22 → H+ + cerivastatin-M1 in the cytosol. hydrolysis of cerivastatin-M22 (lactone) to M1, no gene assigned. PMID 9172950, 11950779, 15801541.
- cerivastatin-M1 [cytosol] ⇌ cerivastatin-M1 [extracellular]. exit of cerivastatin-M1 into hepatic vein, no gene assigned. PMID 10976657.
- ATP [cytosol] + H2O [cytosol] + cerivastatin-M1 [cytosol] → ADP [cytosol] + H+ [cytosol] + Pi [cytosol] + cerivastatin-M1 [extracellular]. efflux of cerivastatin-M1 into bile (EC 7.6.2.2), encoded by ABCG2. https://link.springer.com/chapter/10.1007/978-1-4419-0840-7_2
- H+ + NADPH + O2 + cerivastatin → H2O + NADP+ + cerivastatin-M23 in the endoplasmic reticulum. hydroxylation of cerivastatin to M23 in hepatocytes (EC 1.14.14.1), encoded by CYP2C8. PMID 12433802, 9172950, 10976657, 20739906, 9804052, 11129127.
- 2 H+ + NADPH + O2 + SAH + cerivastatin-M23 → H2O2 + NADP+ + SAM + cerivastatin-M24 in the endoplasmic reticulum. demethylation of cerivastatin-M23 to M24 in hepatocytes (EC 1.14.14.1, 1.14.13.-), encoded by CYP2C8 or CYP3A4. PMID 10976657, 12433802, 9172950, 10976657, 20739906, 9804052, 11129127.
- UDP-glucuronate + cerivastatin-M23 → UDP + cerivastatin-M23-glucuronide in the endoplasmic reticulum. glucuronidation of cerivastatin-M23 (EC 2.4.1.17), encoded by UGT1A1 or UGT1A3. PMID 9172950, 11950779, 15801541.
- H2O + cerivastatin-M23-glucuronide → glucuronate + H+ + cerivastatin-M23 in the endoplasmic reticulum. beta-glucuronidase of cerivastatin-M23-glucuronide to M23 form (EC 3.2.1.31), no gene assigned. PMID 9172950, 11950779, 15801541.
- cerivastatin-M23-glucuronide → glucuronate + cerivastatin-M31 in the endoplasmic reticulum. spontaneous lactonisation of cerivastatin-M23 acyl glucuronide, no gene assigned. PMID 9172950, 11950779, 15801541.
- cerivastatin-M31 [cytosol] ⇌ cerivastatin-M31 [endoplasmic reticulum]. CRVSM31itr, no gene assigned.
- H2O + atorvastatin-lactone → H+ + atorvastatin-acid in the cytosol. conversion of lactone to acid form of atorvastatin in hepatocytes (EC 3.1.1.2), encoded by PON3. PMID 11038166, 14531725, 11950779.
- H+ [extracellular] + atorvastatin-acid [extracellular] ⇌ H+ [cytosol] + atorvastatin-acid [cytosol]. uptake of atorvastatin by enterocytes by MCT1, encoded by SLC16A1. PMID 10751037, 14695265, 9639576.
- atorvastatin-acid [extracellular] ⇌ atorvastatin-acid [cytosol]. passive diffusion of atorvastatin into enterocytes, no gene assigned. PMID 21710988, 14531725.
- ATP [cytosol] + H2O [cytosol] + atorvastatin-acid [cytosol] → ADP [cytosol] + H+ [cytosol] + Pi [cytosol] + atorvastatin-acid [extracellular]. efflux of atorvastatin acid by P-gp from the enterocytes into lumen (EC 7.6.2.2), encoded by ABCB1. PMID 10751037, 15616150.
- ATP + atorvastatin-acid → AMP + PPi + atorvastatin-lactone in the cytosol. lactonization of atorvastatin in hepatocytes, no gene assigned. PMID 11038166, 14531725, 11950779.
- atorvastatin-lactone [extracellular] ⇌ atorvastatin-lactone [cytosol]. passive diffusion of atorvastatin lactone into hepatocytes, no gene assigned. PMID 21710988, 14531725.
- ATP [cytosol] + H2O [cytosol] + atorvastatin-lactone [cytosol] → ADP [cytosol] + H+ [cytosol] + Pi [cytosol] + atorvastatin-lactone [extracellular]. efflux of atorvastatin lactone by P-gp from the enterocytes into lumen (EC 7.6.2.2), encoded by ABCB1. PMID 15616150.
- atorvastatin-lactone [cytosol] ⇌ atorvastatin-lactone [endoplasmic reticulum]. ATVLACitr, no gene assigned.
- H+ + NADPH + O2 + atorvastatin-lactone → H2O + NADP+ + 2-hydroxy-atorvastatin-lactone / ortho-hydroxy-atorvastatin lactone in the endoplasmic reticulum. cytochrome P450 (atorvastatin-lactone) (EC 1.14.13.-, 1.14.14.1), encoded by CYP3A5 or CYP3A4. PMID 14531725, 9804052, 12036392, 15998357, 16388406, 18720283.
- UDP-glucuronate + 2-hydroxy-atorvastatin-lactone / ortho-hydroxy-atorvastatin lactone → H+ + UDP + 2-hydroxy-atorvastatin-lactone-glucuronide in the endoplasmic reticulum. glucuronidation of 2-hydroxy-atorvastatin-lactone in hepatocytes (EC 2.4.1.17), encoded by UGT1A3 or UGT1A4. PMID 17470524, 16258024.
- 2-hydroxy-atorvastatin-lactone-glucuronide [endoplasmic reticulum] ⇌ 2-hydroxy-atorvastatin-lactone-glucuronide [cytosol]. 2HATVLACGLUCitr, no gene assigned.
- ATP [cytosol] + H2O [cytosol] + 2-hydroxy-atorvastatin-lactone-glucuronide [cytosol] → ADP [cytosol] + H+ [cytosol] + Pi [cytosol] + 2-hydroxy-atorvastatin-lactone-glucuronide [extracellular]. efflux of 2-hydroxy-atorvastatin-lactone-glucuronide into bile, encoded by ABCC2 or ABCB1. PMID 17470524, 16258024.
- H+ + NADPH + O2 + atorvastatin-lactone → H2O + NADP+ + 4-hydroxy-atorvastatin-lactone / para-hydroxy-atorvastatin lactone in the endoplasmic reticulum. cytochrome P450 (atorvastatin-lactone) (EC 1.14.13.-, 1.14.14.1), encoded by CYP3A5 or CYP3A4. PMID 14531725, 9804052, 12036392, 15998357, 16388406, 18720283.